Lysine metabolism in Porphyromonas gingivalis W83
Subsystem of AGORA 1.03 Porphyromonas gingivalis W83, a genome-scale metabolic model of Porphyromonas gingivalis W83. It holds 10 reactions and 6 genes.

1. L,L-diaminopimelate aminotransferase
   LL-2,6-Diaminoheptanedioate + 2-Oxoglutarate <-> L-glutamate(1-) + Water + proton + 2,3,4,5-Tetrahydrodipicolinate  (cytosol)

2. 3-aminobutyryl-CoA ammonia-lyase
   L-3-Aminobutyryl-CoA + proton -> crotonoyl-CoA(4-) + Ammonium  (cytosol)

3. diaminopimelate epimerase, EC 5.1.1.7
   LL-2,6-Diaminoheptanedioate <-> meso-2,6-Diaminoheptanedioate  (cytosol)

4. diaminopimelate decarboxylase, EC 4.1.1.20
   meso-2,6-Diaminoheptanedioate + proton -> carbon dioxide + L-lysinium(1+)  (cytosol)
   Genes: 242619.13.peg.2175

5. Lysine 2,3-aminomutase (EC 5.4.3.2)
   L-lysinium(1+) <-> (3S)-3,6-Diaminohexanoate  (cytosol)
   Genes: 242619.13.peg.1053

6. (3S)-3,6-Diaminohexanoate 5,6-aminomutase
   (3S)-3,6-Diaminohexanoate <-> (3S,5S)-3,5-Diaminocaproate  (cytosol)
   Genes: 242619.13.peg.1056 or 242619.13.peg.1057

7. L-3,5-diaminohexanoate dehydrogenase
   (3S,5S)-3,5-Diaminocaproate + Water + Nicotinamide adenine dinucleotide <-> 3-keto-5-aminohexanoate + 2 proton + Nicotinamide adenine dinucleotide - reduced + Ammonium  (cytosol)

8. dihydrodipicolinate synthase
   L-Aspartate 4-semialdehyde + pyruvate -> 2,3-Dihydrodipicolinate + 2 Water + proton  (cytosol)
   Genes: 242619.13.peg.2029

9. dihydrodipicolinate reductase (NADPH), EC 1.3.1.26
   2,3-Dihydrodipicolinate + proton + Nicotinamide adenine dinucleotide phosphate - reduced -> Nicotinamide adenine dinucleotide phosphate + 2,3,4,5-Tetrahydrodipicolinate  (cytosol)
   Genes: 242619.13.peg.1980

10. L-2-Amino-6-oxopimelate conversion to 2,3,4,5-Tetrahydrodipicolinate (spontaneous)
   L-2-Amino-6-oxopimelate -> Water + proton + 2,3,4,5-Tetrahydrodipicolinate  (cytosol)

Genes: 242619.13.peg.1056, 242619.13.peg.1057, 242619.13.peg.2175, 242619.13.peg.1980, 242619.13.peg.2029, 242619.13.peg.1053